One subsystem of BiGGr 562_19202, a genome-scale metabolic model of Escherichia coli (genome 562.19202): 132 reactions and 101 genes.
The model file names no subsystems; reactions are grouped by the subsystem or pathway that their identifiers have in BiGG, VMH, KEGG or MetaCyc, so a group may be only a fragment of its pathway.

1. N-acetylmuramate transport via diffusion (extracellular to periplasm)
   N-Acetylmuramate [extracellular space] → N-Acetylmuramate [periplasm]
   Genes: ABAFGPLL_03578 or ABAFGPLL_02931 or ABAFGPLL_02412 or ABAFGPLL_01513

2. N-acetylmuramate transport via PEP:Pyr PTS (periplasm)
   N-Acetylmuramate [periplasm] + phosphonatoenolpyruvate [cytosol] → N-acetyl-beta-muramate 6-phosphate [cytosol] + pyruvate [cytosol]
   Genes: ABAFGPLL_01341 and ABAFGPLL_01342 and ABAFGPLL_01343 and ABAFGPLL_01330

3. Nitrate reductase (Ubiquinol-8)
   nitrate [periplasm] + ubiquinol-8 [cytosol] → H2O [periplasm] + nitrite [periplasm] + ubiquinone-8 [cytosol]
   Genes: ABAFGPLL_01524 and ABAFGPLL_01527 and ABAFGPLL_01525 and ABAFGPLL_01523 and ABAFGPLL_01526

4. Nitrite Reductase (Menaquinole-8, periplasm)
   2 hydron [periplasm] + 3 menaquinol-8 [cytosol] + nitrite [periplasm] → 2 H2O [periplasm] + 3 menaquinone-8 [cytosol] + ammonium [periplasm]
   Genes: ABAFGPLL_04191 and ABAFGPLL_04190 and ABAFGPLL_04189 and ABAFGPLL_04188

5. DsbA protein reoxidation reaction (anaerobic)
   Periplasmic protein disulfide isomerase I (reduced) [periplasm] + menaquinone-8 [cytosol] → Periplasmic protein disulfide isomerase I (oxidized) [periplasm] + menaquinol-8 [cytosol]
   Genes: ABAFGPLL_02643 and ABAFGPLL_04420

6. Nitrate reductase (Menaquinol-8) (periplasm)
   2 hydron [cytosol] + menaquinol-8 [cytosol] + nitrate [cytosol] → H2O [cytosol] + 2 hydron [periplasm] + menaquinone-8 [cytosol] + nitrite [cytosol]
   Genes: (ABAFGPLL_02323 and ABAFGPLL_02322 and ABAFGPLL_02324 and ABAFGPLL_02325) or (ABAFGPLL_02598 and ABAFGPLL_02595 and ABAFGPLL_02596 and ABAFGPLL_02597)

7. Coprogen transport via ton system (extracellular)
   Coprogen [extracellular space] + hydron [periplasm] → Coprogen [periplasm] + hydron [cytosol]
   Genes: ABAFGPLL_02763 and ABAFGPLL_02570 and ABAFGPLL_00746 and ABAFGPLL_00745

8. Coprogen transport via ABC system (periplasm)
   ATP(4-) [cytosol] + Coprogen [periplasm] + H2O [cytosol] → ADP(3-) [cytosol] + Coprogen [cytosol] + hydron [cytosol] + phosphate [cytosol]
   Genes: ABAFGPLL_03733 and ABAFGPLL_03731 and ABAFGPLL_03732

9. Nitrate reductase (Ubiquinol-8) (periplasm)
   2 hydron [cytosol] + nitrate [cytosol] + ubiquinol-8 [cytosol] → H2O [cytosol] + 2 hydron [periplasm] + nitrite [cytosol] + ubiquinone-8 [cytosol]
   Genes: (ABAFGPLL_02323 and ABAFGPLL_02322 and ABAFGPLL_02324 and ABAFGPLL_02325) or (ABAFGPLL_02598 and ABAFGPLL_02595 and ABAFGPLL_02596 and ABAFGPLL_02597)

10. Fe-enterobactin transport via ton system (extracellular)
   Fe-enterobactin [extracellular space] + hydron [periplasm] → Fe-enterobactin [periplasm] + hydron [cytosol]
   Genes: ABAFGPLL_03276 and ABAFGPLL_02570 and ABAFGPLL_00746 and ABAFGPLL_00745

11. Fe-enterobactin transport via ABC system (periplasm)
   ATP(4-) [cytosol] + Fe-enterobactin [periplasm] + H2O [cytosol] → ADP(3-) [cytosol] + Fe-enterobactin [cytosol] + hydron [cytosol] + phosphate [cytosol]
   Genes: ABAFGPLL_03270 and ABAFGPLL_03267 and ABAFGPLL_03269 and ABAFGPLL_03271

12. thymidine transport in via proton symport (periplasm)
   hydron [periplasm] + thymidine [periplasm] ⇌ hydron [cytosol] + thymidine [cytosol]
   Genes: GAP

13. adenosine transport in via proton symport (periplasm)
   adenosine [periplasm] + hydron [periplasm] ⇌ adenosine [cytosol] + hydron [cytosol]
   Genes: GAP

14. cytidine transport in via proton symport (periplasm)
   cytidine [periplasm] + hydron [periplasm] ⇌ cytidine [cytosol] + hydron [cytosol]
   Genes: GAP

15. Ferroxamine (minus Fe3) secretion (to extracellular)
   Ferroxamine minus Fe(3) [periplasm] + hydron [periplasm] → Ferroxamine minus Fe(3) [extracellular space] + hydron [cytosol]

16. Fe(III)hydroxamate unloaded secretion (extracellular)
   Fe(III)hydoxamate, unloaded [periplasm] + hydron [periplasm] → Fe(III)hydoxamate, unloaded [extracellular space] + hydron [cytosol]

17. Ferroxamine (minus Fe3) secretion (to periplasm)
   Ferroxamine minus Fe(3) [cytosol] + hydron [periplasm] → Ferroxamine minus Fe(3) [periplasm] + hydron [cytosol]

18. Ferrichrome (minus Fe) secretion (to periplasm)
   Ferrichrome minus Fe(III) [cytosol] + hydron [periplasm] → Ferrichrome minus Fe(III) [periplasm] + hydron [cytosol]

19. Ferrichrome (minus Fe) secretion (to extracellular)
   Ferrichrome minus Fe(III) [periplasm] + hydron [periplasm] → Ferrichrome minus Fe(III) [extracellular space] + hydron [cytosol]

20. Nitrite Reductase (Ubiquinole-8, periplasm)
   2 hydron [periplasm] + nitrite [periplasm] + 3 ubiquinol-8 [cytosol] → 2 H2O [periplasm] + ammonium [periplasm] + 3 ubiquinone-8 [cytosol]
   Genes: ABAFGPLL_04191 and ABAFGPLL_04190 and ABAFGPLL_04189 and ABAFGPLL_04188

21. GlcNAc-anhMurNAc tripeptide transport in via proton symport (periplasm)
   N-Acetyl-D-glucosamine(anhydrous)N-Acetylmuramyl-tripeptide [periplasm] + hydron [periplasm] → N-Acetyl-D-glucosamine(anhydrous)N-Acetylmuramyl-tripeptide [cytosol] + hydron [cytosol]
   Genes: ABAFGPLL_03400

22. GlcNAc-anhMurNAc tetrapeptide transport in via proton symport (periplasm)
   N-Acetyl-D-glucosamine(anhydrous)N-Acetylmuramyl-tetrapeptide [periplasm] + hydron [periplasm] → N-Acetyl-D-glucosamine(anhydrous)N-Acetylmuramyl-tetrapeptide [cytosol] + hydron [cytosol]
   Genes: ABAFGPLL_03400

23. GlcNAc-anhMurNAc transport in via proton symport (periplasm)
   N-Acetyl-D-glucosamine(anhydrous)N-Acetylmuramic acid [periplasm] + hydron [periplasm] → N-Acetyl-D-glucosamine(anhydrous)N-Acetylmuramic acid [cytosol] + hydron [cytosol]
   Genes: ABAFGPLL_03400

24. Coprogen unloaded secretion
   Coprogen unloaded (no Fe(III)) [cytosol] + hydron [periplasm] → Coprogen unloaded (no Fe(III)) [periplasm] + hydron [cytosol]

25. Coprogen unloaded secretion (extracellular)
   Coprogen unloaded (no Fe(III)) [periplasm] + hydron [periplasm] → Coprogen unloaded (no Fe(III)) [extracellular space] + hydron [cytosol]

26. Ferrichrome transport via ton system (extracellular)
   Ferrichrome [extracellular space] + hydron [periplasm] → Ferrichrome [periplasm] + hydron [cytosol]
   Genes: ABAFGPLL_02570 and ABAFGPLL_00746 and ABAFGPLL_00745 and ABAFGPLL_03734

27. Ferrichrome transport via ABC system (periplasm)
   ATP(4-) [cytosol] + Ferrichrome [periplasm] + H2O [cytosol] → ADP(3-) [cytosol] + Ferrichrome [cytosol] + hydron [cytosol] + phosphate [cytosol]
   Genes: ABAFGPLL_03731 and ABAFGPLL_03732 and ABAFGPLL_03733

28. Aerobactin transport via ton system (extracellular)
   Aerobactin [extracellular space] + hydron [periplasm] → Aerobactin [periplasm] + hydron [cytosol]

29. Aerobactin transport via ABC system (periplasm)
   Aerobactin [periplasm] + ATP(4-) [cytosol] + H2O [cytosol] → ADP(3-) [cytosol] + Aerobactin [cytosol] + hydron [cytosol] + phosphate [cytosol]
   Genes: ABAFGPLL_03733 and ABAFGPLL_03731 and ABAFGPLL_03732

30. Fe(III)hydroxamine transport via ton system (extracellular)
   Fe(III)hydroxamate [extracellular space] + hydron [periplasm] → Fe(III)hydroxamate [periplasm] + hydron [cytosol]
   Genes: ABAFGPLL_02570 and ABAFGPLL_00746 and ABAFGPLL_00745 and ABAFGPLL_03734

31. Ferric-dicitrate transport via ABC system (periplasm)
   ATP(4-) [cytosol] + Fe(III)hydroxamate [periplasm] + H2O [cytosol] → ADP(3-) [cytosol] + Fe(III)hydroxamate [cytosol] + hydron [cytosol] + phosphate [cytosol]
   Genes: ABAFGPLL_03733 and ABAFGPLL_03732 and ABAFGPLL_03731

32. Fe(III)hydroxamate unloaded secretion
   Fe(III)hydoxamate, unloaded [cytosol] + hydron [periplasm] → Fe(III)hydoxamate, unloaded [periplasm] + hydron [cytosol]

33. Ferric 2,3-dihydroxybenzoylserine transport via ton system (extracellular)
   Ferric 2,3-dihydroxybenzoylserine [extracellular space] + hydron [periplasm] → Ferric 2,3-dihydroxybenzoylserine [periplasm] + hydron [cytosol]
   Genes: (ABAFGPLL_02570 and ABAFGPLL_00746 and ABAFGPLL_00745 and ABAFGPLL_03059) or (ABAFGPLL_02570 and ABAFGPLL_00746 and ABAFGPLL_00745 and ABAFGPLL_01573)

34. Ferroxamine transport via ton system (extracellular)
   Generic ferrioxamine-Fe-III [extracellular space] + hydron [periplasm] → Generic ferrioxamine-Fe-III [periplasm] + hydron [cytosol]
   Genes: ABAFGPLL_03734 and ABAFGPLL_02570 and ABAFGPLL_00746 and ABAFGPLL_00745

35. Ferroxamine transport via ABC system (periplasm)
   ATP(4-) [cytosol] + Generic ferrioxamine-Fe-III [periplasm] + H2O [cytosol] → ADP(3-) [cytosol] + Generic ferrioxamine-Fe-III [cytosol] + hydron [cytosol] + phosphate [cytosol]
   Genes: ABAFGPLL_03732 and ABAFGPLL_03731 and ABAFGPLL_03733

36. 2,3-diaminopropionate transport in via proton symport
   2,3-diaminopropionate [periplasm] + hydron [periplasm] → 2,3-diaminopropionate [cytosol] + hydron [cytosol]

37. Fusidic acid transport via TolC system
   Fusidic acid [periplasm] + hydron [periplasm] → Fusidic acid [extracellular space] + hydron [cytosol]
   Genes: (ABAFGPLL_03371 and ABAFGPLL_00712 and ABAFGPLL_03372) or (ABAFGPLL_03371 and ABAFGPLL_00712 and ABAFGPLL_01298)

38. Fusidic acid transport via diffusion (extracellular to periplasm)
   Fusidic acid [extracellular space] ⇌ Fusidic acid [periplasm]
   Genes: ABAFGPLL_01513 or ABAFGPLL_02931 or ABAFGPLL_02412 or ABAFGPLL_03578

39. Indole transport via proton symport, irreversible (periplasm)
   hydron [periplasm] + 3H-indole [periplasm] → hydron [cytosol] + 3H-indole [cytosol]
   Genes: ABAFGPLL_00587

40. 1-O-methyl-Beta-D-glucuronate transport via proton symport (periplasm)
   hydron [periplasm] + 1-O-methyl-Beta-D-glucuronate [periplasm] → hydron [cytosol] + 1-O-methyl-Beta-D-glucuronate [cytosol]
   Genes: ABAFGPLL_02151

41. Ferric-dicitrate transport via ton system (extracellular)
   Fe(III)dicitrate [extracellular space] + hydron [periplasm] → Fe(III)dicitrate [periplasm] + hydron [cytosol]
   Genes: GAP

42. Iron transport from ferric-dicitrate via ABC system (periplasm)
   ATP(4-) [cytosol] + Fe(III)dicitrate [periplasm] + H2O [cytosol] → ADP(3-) [cytosol] + 2 citrate(3-) [cytosol] + iron(3+) [cytosol] + hydron [cytosol] + phosphate [cytosol]
   Genes: GAP

43. Nitrate reductase (Menaquinol-8) (periplasm)
   menaquinol-8 [cytosol] + nitrate [periplasm] → H2O [periplasm] + menaquinone-8 [cytosol] + nitrite [periplasm]
   Genes: ABAFGPLL_01523 and ABAFGPLL_01526 and ABAFGPLL_01527

44. L-ascorbate transport via PEP:Pyr PTS (periplasm)
   L-ascorbic acid [periplasm] + phosphonatoenolpyruvate [cytosol] → L-ascorbate-6-phosphate [cytosol] + pyruvate [cytosol]
   Genes: ABAFGPLL_04068 and ABAFGPLL_04070 and ABAFGPLL_01343 and ABAFGPLL_01342 and ABAFGPLL_04069

45. Maltotriose transport via diffusion (extracellular to periplasm) irreversible
   Maltotriose [extracellular space] → Maltotriose [periplasm]
   Genes: ABAFGPLL_04228

46. Maltotriose transport via ABC system (periplasm)
   ATP(4-) [cytosol] + H2O [cytosol] + Maltotriose [periplasm] → ADP(3-) [cytosol] + hydron [cytosol] + Maltotriose [cytosol] + phosphate [cytosol]
   Genes: ABAFGPLL_04231 and ABAFGPLL_04229 and ABAFGPLL_04232 and ABAFGPLL_04233

47. MaltotetraoseMaltotriose transport via diffusion (extracellular to periplasm) irreversible
   Maltotetraose [extracellular space] → Maltotetraose [periplasm]
   Genes: ABAFGPLL_04228

48. Maltotetraose transport via ABC system (periplasm)
   ATP(4-) [cytosol] + H2O [cytosol] + Maltotetraose [periplasm] → ADP(3-) [cytosol] + hydron [cytosol] + Maltotetraose [cytosol] + phosphate [cytosol]
   Genes: ABAFGPLL_04232 and ABAFGPLL_04233 and ABAFGPLL_04231 and ABAFGPLL_04229

49. MaltopentaoseMaltotriose transport via diffusion (extracellular to periplasm) irreversible
   Maltopentaose [extracellular space] → Maltopentaose [periplasm]
   Genes: ABAFGPLL_04228

50. Maltopentaose transport via ABC system (periplasm)
   ATP(4-) [cytosol] + H2O [cytosol] + Maltopentaose [periplasm] → ADP(3-) [cytosol] + hydron [cytosol] + Maltopentaose [cytosol] + phosphate [cytosol]
   Genes: ABAFGPLL_04229 and ABAFGPLL_04233 and ABAFGPLL_04232 and ABAFGPLL_04231

51. Thiosulfate transport via diffusion (extracellular to periplasm)
   Thiosulfate [extracellular space] ⇌ Thiosulfate [periplasm]
   Genes: ABAFGPLL_03578 or ABAFGPLL_02931 or ABAFGPLL_02412 or ABAFGPLL_01513

52. Thiosulfate transport via ABC system (periplasm)
   ATP(4-) [cytosol] + H2O [cytosol] + Thiosulfate [periplasm] → ADP(3-) [cytosol] + hydron [cytosol] + phosphate [cytosol] + Thiosulfate [cytosol]
   Genes: (ABAFGPLL_01336 and ABAFGPLL_01337 and ABAFGPLL_01335 and ABAFGPLL_04357) or (ABAFGPLL_01337 and ABAFGPLL_01334 and ABAFGPLL_01335 and ABAFGPLL_01336)

53. Lipid (cold) A transport via ABC system (periplasm)
   ATP(4-) [cytosol] + H2O [cytosol] + Cold adapted KDO(2)-lipid (A) [cytosol] → ADP(3-) [cytosol] + hydron [cytosol] + Cold adapted KDO(2)-lipid (A) [periplasm] + phosphate [cytosol]
   Genes: ABAFGPLL_02948

54. Cold lipid A transport via ABC system (periplasm to extracellular)
   ATP(4-) [cytosol] + H2O [cytosol] + Cold adapted KDO(2)-lipid (A) [periplasm] → ADP(3-) [cytosol] + hydron [cytosol] + Cold adapted KDO(2)-lipid (A) [extracellular space] + phosphate [cytosol]
   Genes: ABAFGPLL_03999 and ABAFGPLL_04000 and ABAFGPLL_00549 and ABAFGPLL_00547 and ABAFGPLL_00548 and ABAFGPLL_03825 and ABAFGPLL_03217

55. D-methionine transport via diffusion (extracellular to periplasm)
   D-Methionine [extracellular space] ⇌ D-Methionine [periplasm]
   Genes: ABAFGPLL_03578 or ABAFGPLL_02931 or ABAFGPLL_02412 or ABAFGPLL_01513

56. D-methionine transport via ABC system (periplasm)
   ATP(4-) [cytosol] + H2O [cytosol] + D-Methionine [periplasm] → ADP(3-) [cytosol] + hydron [cytosol] + D-Methionine [cytosol] + phosphate [cytosol]
   Genes: ABAFGPLL_03686 and ABAFGPLL_03685 and ABAFGPLL_03687

57. 1,4-alpha-D-glucan transport via diffusion (extracellular to periplasm) irreversible
   1,4-alpha-D-glucan [extracellular space] → 1,4-alpha-D-glucan [periplasm]
   Genes: ABAFGPLL_04228

58. 1,4-alpha-D-glucan transport via ABC system (periplasm)
   1,4-alpha-D-glucan [periplasm] + ATP(4-) [cytosol] + H2O [cytosol] → 1,4-alpha-D-glucan [cytosol] + ADP(3-) [cytosol] + hydron [cytosol] + phosphate [cytosol]
   Genes: ABAFGPLL_04233 and ABAFGPLL_04231 and ABAFGPLL_04229 and ABAFGPLL_04232

59. LalaDgluMdapDala (pentapeptide) transport via diffusion (extracellular to periplasm)
   L-alanine-D-glutamate-meso-2,6-diaminoheptanedioate-D-alanine [extracellular space] ⇌ L-alanine-D-glutamate-meso-2,6-diaminoheptanedioate-D-alanine [periplasm]
   Genes: ABAFGPLL_03578 or ABAFGPLL_02931 or ABAFGPLL_02412 or ABAFGPLL_01513

60. Tetrapeptide (LalaDgluMdapDala) transport via ABC system (periplasm)
   L-alanine-D-glutamate-meso-2,6-diaminoheptanedioate-D-alanine [periplasm] + ATP(4-) [cytosol] + H2O [cytosol] → L-alanine-D-glutamate-meso-2,6-diaminoheptanedioate-D-alanine [cytosol] + ADP(3-) [cytosol] + hydron [cytosol] + phosphate [cytosol]
   Genes: (ABAFGPLL_02579 and ABAFGPLL_02575 and ABAFGPLL_02578 and ABAFGPLL_02577 and ABAFGPLL_02576) or (ABAFGPLL_01550 and ABAFGPLL_01547 and ABAFGPLL_01549 and ABAFGPLL_01548)

61. LalaDgluMdap (tripeptide) transport via diffusion (extracellular to periplasm)
   L-alanine-D-glutamate-meso-2,6-diaminoheptanedioate [extracellular space] ⇌ L-alanine-D-glutamate-meso-2,6-diaminoheptanedioate [periplasm]
   Genes: ABAFGPLL_03578 or ABAFGPLL_02931 or ABAFGPLL_02412 or ABAFGPLL_01513

62. Tripeptide (LalaDgluMdap) transport via ABC system (periplasm)
   L-alanine-D-glutamate-meso-2,6-diaminoheptanedioate [periplasm] + ATP(4-) [cytosol] + H2O [cytosol] → L-alanine-D-glutamate-meso-2,6-diaminoheptanedioate [cytosol] + ADP(3-) [cytosol] + hydron [cytosol] + phosphate [cytosol]
   Genes: (ABAFGPLL_02577 and ABAFGPLL_02575 and ABAFGPLL_02578 and ABAFGPLL_02489 and ABAFGPLL_02576) or (ABAFGPLL_01550 and ABAFGPLL_01547 and ABAFGPLL_01549 and ABAFGPLL_01548) or (ABAFGPLL_02577 and ABAFGPLL_02575 and ABAFGPLL_02576 and ABAFGPLL_02578 and ABAFGPLL_02579)

63. GlcNAc-anhMurNAc transport via diffusion (extracellular to periplasm)
   N-Acetyl-D-glucosamine(anhydrous)N-Acetylmuramic acid [extracellular space] ⇌ N-Acetyl-D-glucosamine(anhydrous)N-Acetylmuramic acid [periplasm]
   Genes: ABAFGPLL_03578 or ABAFGPLL_02931 or ABAFGPLL_02412 or ABAFGPLL_01513

64. Transport (cytoplasm to periplasm)
   Undecaprenyl phosphate-4-amino-4-deoxy-L-arabinose [cytosol] → Undecaprenyl phosphate-4-amino-4-deoxy-L-arabinose [periplasm]
   Genes: ABAFGPLL_01479 and ABAFGPLL_01480

65. 2-Acyl-sn-glycero-3-phosphoethanolamine (n-C12:0) transporter via facilitated diffusion (periplasm)
   2-Acyl-sn-glycero-3-phosphoethanolamine (n-C12:0) [periplasm] → 2-Acyl-sn-glycero-3-phosphoethanolamine (n-C12:0) [cytosol]
   Genes: ABAFGPLL_00942

66. 2-Acyl-sn-glycero-3-phosphatidate (n-C12:0) transporter via facilitated diffusion (periplasm)
   2-dodecanoyl-sn-glycerol 3-phosphate [periplasm] → 2-dodecanoyl-sn-glycerol 3-phosphate [cytosol]
   Genes: ABAFGPLL_00942

67. 2-Acyl-sn-glycero-3-phosphoglycerol (n-C18:0) transporter via facilitated diffusion (periplasm)
   2-Acyl-sn-glycero-3-phosphoglycerol (n-C18:0) [periplasm] → 2-Acyl-sn-glycero-3-phosphoglycerol (n-C18:0) [cytosol]
   Genes: ABAFGPLL_00942

68. 2-Acyl-sn-glycero-3-phosphoglycerol (n-C14:1) transporter via facilitated diffusion (periplasm)
   2-Acyl-sn-glycero-3-phosphoglycerol (n-C14:1) [periplasm] → 2-Acyl-sn-glycero-3-phosphoglycerol (n-C14:1) [cytosol]
   Genes: ABAFGPLL_00942

69. 2-Acyl-sn-glycero-3-phosphoglycerol (n-C16:1) transporter via facilitated diffusion (periplasm)
   2-Acyl-sn-glycero-3-phosphoglycerol (n-C16:1) [periplasm] → 2-Acyl-sn-glycero-3-phosphoglycerol (n-C16:1) [cytosol]
   Genes: ABAFGPLL_00942

70. 2-Acyl-sn-glycero-3-phosphoglycerol (n-C18:1) transporter via facilitated diffusion (periplasm)
   2-Acyl-sn-glycero-3-phosphoglycerol (n-C18:1) [periplasm] → 2-Acyl-sn-glycero-3-phosphoglycerol (n-C18:1) [cytosol]
   Genes: ABAFGPLL_00942

71. Phosphatidylglycerol transport via ABC system (n-C16:1, periplasm)
   ATP(4-) [cytosol] + H2O [cytosol] + Phosphatidylglycerol (dihexadec-9-enoyl, n-C16:1) [cytosol] → ADP(3-) [cytosol] + hydron [cytosol] + Phosphatidylglycerol (dihexadec-9-enoyl, n-C16:1) [periplasm] + phosphate [cytosol]
   Genes: ABAFGPLL_02948

72. Phosphatidylglycerophosphate transport via ABC system (n-C12:0, periplasm)
   ATP(4-) [cytosol] + H2O [cytosol] + Phosphatidylglycerophosphate (didodecanoyl, n-C12:0) [cytosol] → ADP(3-) [cytosol] + hydron [cytosol] + Phosphatidylglycerophosphate (didodecanoyl, n-C12:0) [periplasm] + phosphate [cytosol]
   Genes: ABAFGPLL_02948

73. Phosphatidylglycerophosphate transport via ABC system (n-C16:1, periplasm)
   ATP(4-) [cytosol] + H2O [cytosol] + Phosphatidylglycerophosphate (dihexadec-9-enoyl, n-C16:1) [cytosol] → ADP(3-) [cytosol] + hydron [cytosol] + Phosphatidylglycerophosphate (dihexadec-9-enoyl, n-C16:1) [periplasm] + phosphate [cytosol]
   Genes: ABAFGPLL_02948

74. Phosphatidylglycerophosphate transport via ABC system (n-C18:1, periplasm)
   ATP(4-) [cytosol] + H2O [cytosol] + Phosphatidylglycerophosphate (dioctadec-11-enoyl, n-C18:1) [cytosol] → ADP(3-) [cytosol] + hydron [cytosol] + Phosphatidylglycerophosphate (dioctadec-11-enoyl, n-C18:1) [periplasm] + phosphate [cytosol]
   Genes: ABAFGPLL_02948

75. Phosphatidate transport via ABC system (n-C12:0, periplasm)
   ATP(4-) [cytosol] + H2O [cytosol] + 1,2-didodecanoyl-sn-glycerol 3-phosphate [cytosol] → ADP(3-) [cytosol] + hydron [cytosol] + 1,2-didodecanoyl-sn-glycerol 3-phosphate [periplasm] + phosphate [cytosol]
   Genes: ABAFGPLL_02948

76. Phosphatidate transport via ABC system (n-C18:1, periplasm)
   ATP(4-) [cytosol] + H2O [cytosol] + 1,2-dioctadec-11-enoyl-sn-glycerol 3-phosphate [cytosol] → ADP(3-) [cytosol] + hydron [cytosol] + 1,2-dioctadec-11-enoyl-sn-glycerol 3-phosphate [periplasm] + phosphate [cytosol]
   Genes: ABAFGPLL_02948

77. 2-Acyl-sn-glycero-3-phosphoglycerol (n-C14:0) transporter via facilitated diffusion (periplasm)
   2-Acyl-sn-glycero-3-phosphoglycerol (n-C14:0) [periplasm] → 2-Acyl-sn-glycero-3-phosphoglycerol (n-C14:0) [cytosol]
   Genes: ABAFGPLL_00942

78. 2-Acyl-sn-glycero-3-phosphoglycerol (n-C16:0) transporter via facilitated diffusion (periplasm)
   2-Acyl-sn-glycero-3-phosphoglycerol (n-C16:0) [periplasm] → 2-Acyl-sn-glycero-3-phosphoglycerol (n-C16:0) [cytosol]
   Genes: ABAFGPLL_00942

79. Phosphatidylglycerol transport via ABC system (n-C16:0, periplasm)
   ATP(4-) [cytosol] + H2O [cytosol] + Phosphatidylglycerol (dihexadecanoyl, n-C16:0) [cytosol] → ADP(3-) [cytosol] + hydron [cytosol] + Phosphatidylglycerol (dihexadecanoyl, n-C16:0) [periplasm] + phosphate [cytosol]
   Genes: ABAFGPLL_02948

80. Phosphatidylglycerophosphate transport via ABC system (n-C14:0, periplasm)
   ATP(4-) [cytosol] + H2O [cytosol] + Phosphatidylglycerophosphate (ditetradecanoyl, n-C14:0) [cytosol] → ADP(3-) [cytosol] + hydron [cytosol] + Phosphatidylglycerophosphate (ditetradecanoyl, n-C14:0) [periplasm] + phosphate [cytosol]
   Genes: ABAFGPLL_02948

81. Maltohexaose transport via diffusion (extracellular to periplasm) irreversible
   Maltohexaose [extracellular space] → Maltohexaose [periplasm]
   Genes: ABAFGPLL_04228

82. Maltohexaose transport via ABC system (periplasm)
   ATP(4-) [cytosol] + H2O [cytosol] + Maltohexaose [periplasm] → ADP(3-) [cytosol] + hydron [cytosol] + Maltohexaose [cytosol] + phosphate [cytosol]
   Genes: ABAFGPLL_04231 and ABAFGPLL_04233 and ABAFGPLL_04232 and ABAFGPLL_04229

83. 2,3-diaminopropionate transport via diffusion
   2,3-diaminopropionate [extracellular space] ⇌ 2,3-diaminopropionate [periplasm]
   Genes: ABAFGPLL_03578 or ABAFGPLL_02931 or ABAFGPLL_02412 or ABAFGPLL_01513

84. Murein polymerizing transglycosylase
   2 undecaprenyldiphospho-N-acetyl-(N-acetylglucosaminyl)muramoyl-L-alanyl-D-gamma-glutamyl-meso-2,6-diaminopimeloyl-D-alanyl-D-alanine(4-) [cytosol] → 2 hydron [cytosol] + Two linked disacharide pentapeptide murein units (uncrosslinked, middle of chain) [periplasm] + 2 ditrans,polycis-undecaprenyl diphosphate(3-) [cytosol]
   Genes: (ABAFGPLL_02795 and ABAFGPLL_03793 and ABAFGPLL_00540) or (ABAFGPLL_00372 and ABAFGPLL_02795 and ABAFGPLL_03793) or (ABAFGPLL_01240 and ABAFGPLL_02795 and ABAFGPLL_03793) or (ABAFGPLL_03735 and ABAFGPLL_02795 and ABAFGPLL_03793)

85. Murein polymerizing transglycosylase 2 (three linked units)
   Two linked disacharide pentapeptide murein units (uncrosslinked, middle of chain) [periplasm] + undecaprenyldiphospho-N-acetyl-(N-acetylglucosaminyl)muramoyl-L-alanyl-D-gamma-glutamyl-meso-2,6-diaminopimeloyl-D-alanyl-D-alanine(4-) [cytosol] → hydron [cytosol] + Three linked disacharide pentapeptide murein units (uncrosslinked, middle of chain) [periplasm] + ditrans,polycis-undecaprenyl diphosphate(3-) [cytosol]
   Genes: (ABAFGPLL_03735 and ABAFGPLL_02795 and ABAFGPLL_03793) or (ABAFGPLL_02795 and ABAFGPLL_03793 and ABAFGPLL_00540) or (ABAFGPLL_00372 and ABAFGPLL_02795 and ABAFGPLL_03793) or (ABAFGPLL_01240 and ABAFGPLL_02795 and ABAFGPLL_03793)

86. glucose transport via diffusion (extracellular to periplasm)
   D-glucopyranose [extracellular space] ⇌ D-glucopyranose [periplasm]
   Genes: ABAFGPLL_03578 or ABAFGPLL_02931 or ABAFGPLL_02412 or ABAFGPLL_01513

87. Core oligosaccharide lipid A transport via ABC system (periplasm)
   ATP(4-) [cytosol] + Core oligosaccharide lipid A [cytosol] + H2O [cytosol] → ADP(3-) [cytosol] + Core oligosaccharide lipid A [periplasm] + hydron [cytosol] + phosphate [cytosol]
   Genes: ABAFGPLL_02948

88. Core oligosaccharide lipid A transport via ABC system (periplasm to extracellular)
   ATP(4-) [cytosol] + Core oligosaccharide lipid A [periplasm] + H2O [cytosol] → ADP(3-) [cytosol] + Core oligosaccharide lipid A [extracellular space] + hydron [cytosol] + phosphate [cytosol]
   Genes: ABAFGPLL_03217 and ABAFGPLL_00548 and ABAFGPLL_03999 and ABAFGPLL_00547 and ABAFGPLL_00549 and ABAFGPLL_03825 and ABAFGPLL_04000

89. Phosphatidylethanolamine transport via ABC system (n-C14:1, periplasm)
   ATP(4-) [cytosol] + H2O [cytosol] + Phosphatidylethanolamine (ditetradec-7-enoyl, n-C14:1) [cytosol] → ADP(3-) [cytosol] + hydron [cytosol] + Phosphatidylethanolamine (ditetradec-7-enoyl, n-C14:1) [periplasm] + phosphate [cytosol]
   Genes: ABAFGPLL_02948

90. Phosphatidylethanolamine transport via ABC system (n-C16:1, periplasm)
   ATP(4-) [cytosol] + H2O [cytosol] + Phosphatidylethanolamine (dihexadec-9enoyl, n-C16:1) [cytosol] → ADP(3-) [cytosol] + hydron [cytosol] + Phosphatidylethanolamine (dihexadec-9enoyl, n-C16:1) [periplasm] + phosphate [cytosol]
   Genes: ABAFGPLL_02948

91. Phosphatidylglycerol transport via ABC system (n-C14:0, periplasm)
   ATP(4-) [cytosol] + H2O [cytosol] + Phosphatidylglycerol (ditetradecanoyl, n-C14:0) [cytosol] → ADP(3-) [cytosol] + hydron [cytosol] + Phosphatidylglycerol (ditetradecanoyl, n-C14:0) [periplasm] + phosphate [cytosol]
   Genes: ABAFGPLL_02948

92. Phosphatidylglycerol transport via ABC system (n-C14:1, periplasm)
   ATP(4-) [cytosol] + H2O [cytosol] + Phosphatidylglycerol (ditetradec-7-enoyl, n-C14:1) [cytosol] → ADP(3-) [cytosol] + hydron [cytosol] + Phosphatidylglycerol (ditetradec-7-enoyl, n-C14:1) [periplasm] + phosphate [cytosol]
   Genes: ABAFGPLL_02948

93. Phosphatidylglycerol transport via ABC system (n-C18:0, periplasm)
   ATP(4-) [cytosol] + H2O [cytosol] + Phosphatidylglycerol (dioctadecanoyl, n-C18:0) [cytosol] → ADP(3-) [cytosol] + hydron [cytosol] + Phosphatidylglycerol (dioctadecanoyl, n-C18:0) [periplasm] + phosphate [cytosol]
   Genes: ABAFGPLL_02948

94. Phosphatidylglycerol transport via ABC system (n-C18:1, periplasm)
   ATP(4-) [cytosol] + H2O [cytosol] + Phosphatidylglycerol (dioctadec-11-enoyl, n-C18:1) [cytosol] → ADP(3-) [cytosol] + hydron [cytosol] + Phosphatidylglycerol (dioctadec-11-enoyl, n-C18:1) [periplasm] + phosphate [cytosol]
   Genes: ABAFGPLL_02948

95. Phosphatidylglycerophosphate transport via ABC system (n-C14:1, periplasm)
   ATP(4-) [cytosol] + H2O [cytosol] + Phosphatidylglycerophosphate (ditetradec-7-enoyl, n-C14:1) [cytosol] → ADP(3-) [cytosol] + hydron [cytosol] + Phosphatidylglycerophosphate (ditetradec-7-enoyl, n-C14:1) [periplasm] + phosphate [cytosol]
   Genes: ABAFGPLL_02948

96. Phosphatidylglycerophosphate transport via ABC system (n-C16:0, periplasm)
   ATP(4-) [cytosol] + H2O [cytosol] + Phosphatidylglycerophosphate (dihexadecanoyl, n-C16:0) [cytosol] → ADP(3-) [cytosol] + hydron [cytosol] + Phosphatidylglycerophosphate (dihexadecanoyl, n-C16:0) [periplasm] + phosphate [cytosol]
   Genes: ABAFGPLL_02948

97. Phosphatidylglycerophosphate transport via ABC system (n-C18:0, periplasm)
   ATP(4-) [cytosol] + H2O [cytosol] + Phosphatidylglycerophosphate (dioctadecanoyl, n-C18:0) [cytosol] → ADP(3-) [cytosol] + hydron [cytosol] + Phosphatidylglycerophosphate (dioctadecanoyl, n-C18:0) [periplasm] + phosphate [cytosol]
   Genes: ABAFGPLL_02948

98. Phosphatidylglycerol transport via ABC system (n-C12:0, periplasm)
   ATP(4-) [cytosol] + H2O [cytosol] + Phosphatidylglycerol (didodecanoyl, n-C12:0) [cytosol] → ADP(3-) [cytosol] + hydron [cytosol] + Phosphatidylglycerol (didodecanoyl, n-C12:0) [periplasm] + phosphate [cytosol]
   Genes: ABAFGPLL_02948

99. Phosphatidylethanolamine transport via ABC system (n-C14:0, periplasm)
   ATP(4-) [cytosol] + H2O [cytosol] + Phosphatidylethanolamine (ditetradecanoyl, n-C14:0) [cytosol] → ADP(3-) [cytosol] + hydron [cytosol] + Phosphatidylethanolamine (ditetradecanoyl, n-C14:0) [periplasm] + phosphate [cytosol]
   Genes: ABAFGPLL_02948

100. 2-Acyl-sn-glycero-3-phosphoethanolamine (n-C14:1) transporter via facilitated diffusion (periplasm)
   2-Acyl-sn-glycero-3-phosphoethanolamine (n-C14:1) [periplasm] → 2-Acyl-sn-glycero-3-phosphoethanolamine (n-C14:1) [cytosol]
   Genes: ABAFGPLL_00942

101. 2-Acyl-sn-glycero-3-phosphoethanolamine (n-C16:1) transporter via facilitated diffusion (periplasm)
   2-Acyl-sn-glycero-3-phosphoethanolamine (n-C16:1) [periplasm] → 2-Acyl-sn-glycero-3-phosphoethanolamine (n-C16:1) [cytosol]
   Genes: ABAFGPLL_00942

102. 2-Acyl-sn-glycero-3-phosphatidate (n-C16:1) transporter via facilitated diffusion (periplasm)
   2-hexadec-9-enoyl-sn-glycerol 3-phosphate [periplasm] → 2-hexadec-9-enoyl-sn-glycerol 3-phosphate [cytosol]
   Genes: ABAFGPLL_00942

103. 2-Acyl-sn-glycero-3-phosphatidate (n-C18:1) transporter via facilitated diffusion (periplasm)
   2-octadec-11-enoyl-sn-glycerol 3-phosphate [periplasm] → 2-octadec-11-enoyl-sn-glycerol 3-phosphate [cytosol]
   Genes: ABAFGPLL_00942

104. 2-Acyl-sn-glycero-3-phosphoglycerol (n-C12:0) transporter via facilitated diffusion (periplasm)
   2-Acyl-sn-glycero-3-phosphoglycerol (n-C12:0) [periplasm] → 2-Acyl-sn-glycero-3-phosphoglycerol (n-C12:0) [cytosol]
   Genes: ABAFGPLL_00942

105. Phosphatidate transport via ABC system (n-C14:1, periplasm)
   ATP(4-) [cytosol] + H2O [cytosol] + 1,2-ditetradec-7-enoyl-sn-glycerol 3-phosphate [cytosol] → ADP(3-) [cytosol] + hydron [cytosol] + 1,2-ditetradec-7-enoyl-sn-glycerol 3-phosphate [periplasm] + phosphate [cytosol]
   Genes: ABAFGPLL_02948

106. Phosphatidate transport via ABC system (n-C16:1, periplasm)
   ATP(4-) [cytosol] + H2O [cytosol] + 1,2-dihexadec-9-enoyl-sn-glycerol 3-phosphate [cytosol] → ADP(3-) [cytosol] + hydron [cytosol] + 1,2-dihexadec-9-enoyl-sn-glycerol 3-phosphate [periplasm] + phosphate [cytosol]
   Genes: ABAFGPLL_02948

107. Phosphatidate transport via ABC system (n-C18:0, periplasm)
   ATP(4-) [cytosol] + H2O [cytosol] + 1,2-dioctadecanoyl-sn-glycerol 3-phosphate [cytosol] → ADP(3-) [cytosol] + hydron [cytosol] + 1,2-dioctadecanoyl-sn-glycerol 3-phosphate [periplasm] + phosphate [cytosol]
   Genes: ABAFGPLL_02948

108. Phosphatidylethanolamine transport via ABC system (n-C12:0, periplasm)
   ATP(4-) [cytosol] + H2O [cytosol] + Phosphatidylethanolamine (didodecanoyl, n-C12:0) [cytosol] → ADP(3-) [cytosol] + hydron [cytosol] + Phosphatidylethanolamine (didodecanoyl, n-C12:0) [periplasm] + phosphate [cytosol]
   Genes: ABAFGPLL_02948

109. DsbA protein reoxidation reaction (aerobic)
   Periplasmic protein disulfide isomerase I (reduced) [periplasm] + ubiquinone-8 [cytosol] → Periplasmic protein disulfide isomerase I (oxidized) [periplasm] + ubiquinol-8 [cytosol]
   Genes: ABAFGPLL_02643 and ABAFGPLL_04420

110. Thiol:disulfide reductase (DsbC)
   Protein disulfide isomerase II (oxidized) [periplasm] + Fused thiol:disulfide interchange protein (reduced) [cytosol] → Protein disulfide isomerase II (reduced) [periplasm] + Fused thiol:disulfide interchange protein (oxidized) [cytosol]
   Genes: ABAFGPLL_00873 and ABAFGPLL_04128

111. 2-Acyl-sn-glycero-3-phosphoethanolamine (n-C18:1) transporter via facilitated diffusion (periplasm)
   2-Acyl-sn-glycero-3-phosphoethanolamine (n-C18:1) [periplasm] → 2-Acyl-sn-glycero-3-phosphoethanolamine (n-C18:1) [cytosol]
   Genes: ABAFGPLL_00942

112. 2-Acyl-sn-glycero-3-phosphatidate (n-C14:0) transporter via facilitated diffusion (periplasm)
   2-tetradecanoyl-sn-glycerol 3-phosphate [periplasm] → 2-tetradecanoyl-sn-glycerol 3-phosphate [cytosol]
   Genes: ABAFGPLL_00942

113. 2-Acyl-sn-glycero-3-phosphatidate (n-C16:0) transporter via facilitated diffusion (periplasm)
   2-hexadecanoyl-sn-glycerol 3-phosphate [periplasm] → 2-hexadecanoyl-sn-glycerol 3-phosphate [cytosol]
   Genes: ABAFGPLL_00942

114. 2-Acyl-sn-glycero-3-phosphatidate (n-C18:0) transporter via facilitated diffusion (periplasm)
   2-octadecanoyl-sn-glycerol 3-phosphate [periplasm] → 2-octadecanoyl-sn-glycerol 3-phosphate [cytosol]
   Genes: ABAFGPLL_00942

115. 2-Acyl-sn-glycero-3-phosphatidate (n-C14:1) transporter via facilitated diffusion (periplasm)
   2-tetradec-7-enoyl-sn-glycerol 3-phosphate [periplasm] → 2-tetradec-7-enoyl-sn-glycerol 3-phosphate [cytosol]
   Genes: ABAFGPLL_00942

116. Phosphatidylethanolamine transport via ABC system (n-C18:1, periplasm)
   ATP(4-) [cytosol] + H2O [cytosol] + Phosphatidylethanolamine (dioctadec-11-enoyl, n-C18:1) [cytosol] → ADP(3-) [cytosol] + hydron [cytosol] + Phosphatidylethanolamine (dioctadec-11-enoyl, n-C18:1) [periplasm] + phosphate [cytosol]
   Genes: ABAFGPLL_02948

117. Thiol:disulfide reductase (DsbG)
   Fused thiol:disulfide interchange protein (reduced) [cytosol] + Periplasmic disulfide isomerase/thiol-disulphide oxidase (oxidized) [periplasm] → Fused thiol:disulfide interchange protein (oxidized) [cytosol] + Periplasmic disulfide isomerase/thiol-disulphide oxidase (reduced) [periplasm]
   Genes: ABAFGPLL_03254 and ABAFGPLL_04128

118. Arabinose modified core oligosaccharide lipid A transport via ABC system (periplasm to extracellular)
   4-Amino-4-deoxy-L-arabinose modified core oligosaccharide lipid A [periplasm] + ATP(4-) [cytosol] + H2O [cytosol] → 4-Amino-4-deoxy-L-arabinose modified core oligosaccharide lipid A [extracellular space] + ADP(3-) [cytosol] + hydron [cytosol] + phosphate [cytosol]
   Genes: ABAFGPLL_03999 and ABAFGPLL_04000 and ABAFGPLL_00549 and ABAFGPLL_00547 and ABAFGPLL_00548 and ABAFGPLL_03825 and ABAFGPLL_03217

119. Enterobacterial common antigen (x4) core oligosaccharide lipid A transport via ABC system (periplasm to extracellular)
   ATP(4-) [cytosol] + (enterobacterial common antigen)x4 core oligosaccharide lipid A [periplasm] + H2O [cytosol] → ADP(3-) [cytosol] + (enterobacterial common antigen)x4 core oligosaccharide lipid A [extracellular space] + hydron [cytosol] + phosphate [cytosol]
   Genes: ABAFGPLL_03999 and ABAFGPLL_04000 and ABAFGPLL_00549 and ABAFGPLL_00547 and ABAFGPLL_00548 and ABAFGPLL_03825 and ABAFGPLL_03217

120. Core oligosaccharide lipid A diphosphate transport via ABC system (periplasm to extracellular)
   ATP(4-) [cytosol] + Core oligosaccharide lipid A diphosphate [periplasm] + H2O [cytosol] → ADP(3-) [cytosol] + Core oligosaccharide lipid A diphosphate [extracellular space] + hydron [cytosol] + phosphate [cytosol]
   Genes: ABAFGPLL_03999 and ABAFGPLL_04000 and ABAFGPLL_00549 and ABAFGPLL_00547 and ABAFGPLL_00548 and ABAFGPLL_03825 and ABAFGPLL_03217

121. 23dhbsz3 Fe III transport via ABC system periplasm
   ATP(4-) [cytosol] + 2-3-dihydroxybenzoylserine trimer-Fe-III [periplasm] + H2O [cytosol] → ADP(3-) [cytosol] + 2-3-dihydroxybenzoylserine trimer-Fe-III [cytosol] + hydron [cytosol] + phosphate [cytosol]
   Genes: ABAFGPLL_03271 and ABAFGPLL_03270 and ABAFGPLL_03269 and ABAFGPLL_03267

122. FAD transporter, periplasm
   FAD [cytosol] → FAD [periplasm]
   Genes: ABAFGPLL_01726

123. Transport of poly-?-1,6-N-acetyl-D-glucosamine (poly-?-1,6-N-acetyl-D-glucosamine synthase)
   Poly-?-1,6-N-acetyl-D-glucosamine [cytosol] → Poly-?-1,6-N-acetyl-D-glucosamine [periplasm]
   Genes: ABAFGPLL_02840 and ABAFGPLL_02839

124. FAD transport, outer membrane
   FAD [periplasm] ⇌ FAD [extracellular space]
   Genes: ABAFGPLL_03578 or ABAFGPLL_01513 or ABAFGPLL_02412 or ABAFGPLL_02931

125. 1-O-methyl-Beta-D-glucuronate via diffusion (extracellular)
   1-O-methyl-Beta-D-glucuronate [extracellular space] ⇌ 1-O-methyl-Beta-D-glucuronate [periplasm]
   Genes: ABAFGPLL_02412 or ABAFGPLL_03578 or ABAFGPLL_01513 or ABAFGPLL_02931

126. FMN transporter, periplasm
   FMN [cytosol] → FMN [periplasm]
   Genes: ABAFGPLL_01726

127. FMN transport, outer membrane
   FMN [periplasm] ⇌ FMN [extracellular space]
   Genes: ABAFGPLL_02931 or ABAFGPLL_03578 or ABAFGPLL_01513 or ABAFGPLL_02412

128. manganese transport in via permease (no H+)
   manganese(2+) [cytosol] → manganese(2+) [periplasm]
   Genes: ABAFGPLL_01937

129. O16 antigen (x4) core oligosaccharide lipid A transport via ABC system (periplasm to extracellular)
   ATP(4-) [cytosol] + H2O [cytosol] + (O16 antigen)x4 core oligosaccharide lipid A [periplasm] → ADP(3-) [cytosol] + hydron [cytosol] + (O16 antigen)x4 core oligosaccharide lipid A [extracellular space] + phosphate [cytosol]
   Genes: ABAFGPLL_03999 and ABAFGPLL_04000 and ABAFGPLL_00549 and ABAFGPLL_00547 and ABAFGPLL_00548 and ABAFGPLL_03825 and ABAFGPLL_03217

130. Phosphoethanolamine lipid A transport via ABC system (periplasm to extracellular)
   ATP(4-) [cytosol] + Phosphoethanolamine KDO(2)-lipid (A) [periplasm] + H2O [cytosol] → ADP(3-) [cytosol] + Phosphoethanolamine KDO(2)-lipid (A) [extracellular space] + hydron [cytosol] + phosphate [cytosol]
   Genes: ABAFGPLL_03999 and ABAFGPLL_04000 and ABAFGPLL_00549 and ABAFGPLL_00547 and ABAFGPLL_00548 and ABAFGPLL_03825 and ABAFGPLL_03217

131. O16 antigen (flippase, cytoplasm to periplasm)
   O16 antigen undecaprenyl diphosphate [cytosol] → O16 antigen undecaprenyl diphosphate [periplasm]
   Genes: GAP

132. Phosphoethanolamine lipid IVa transport via vector periplasm to extracellular
   1' Phosphoethanolamin lipidIVa [periplasm] → Periplasmic lipid A binding protein [periplasm] + 1' Phosphoethanolamin lipidIVa [extracellular space]
   Genes: ABAFGPLL_02381

Genes: ABAFGPLL_03578, ABAFGPLL_02931, ABAFGPLL_02412, ABAFGPLL_01513, ABAFGPLL_01336, ABAFGPLL_01337, ABAFGPLL_01335, ABAFGPLL_04357, ABAFGPLL_01334, ABAFGPLL_01524, ABAFGPLL_01527, ABAFGPLL_01525, ABAFGPLL_01523, ABAFGPLL_01526, ABAFGPLL_02323, ABAFGPLL_02322, ABAFGPLL_02324, ABAFGPLL_02325, ABAFGPLL_02598, ABAFGPLL_02595, ABAFGPLL_02596, ABAFGPLL_02597, ABAFGPLL_03732, ABAFGPLL_03731, ABAFGPLL_03733, ABAFGPLL_03270, ABAFGPLL_03267, ABAFGPLL_03269, ABAFGPLL_03271, ABAFGPLL_04068, ABAFGPLL_04070, ABAFGPLL_01343, ABAFGPLL_01342, ABAFGPLL_04069, ABAFGPLL_02763, ABAFGPLL_02570, ABAFGPLL_00746, ABAFGPLL_00745, ABAFGPLL_03276, ABAFGPLL_04228, ABAFGPLL_02948, ABAFGPLL_04191, ABAFGPLL_04190, ABAFGPLL_04189, ABAFGPLL_04188, ABAFGPLL_02577, ABAFGPLL_02575, ABAFGPLL_02578, ABAFGPLL_02489, ABAFGPLL_02576, ABAFGPLL_01550, ABAFGPLL_01547, ABAFGPLL_01549, ABAFGPLL_01548, ABAFGPLL_02579, ABAFGPLL_03400, ABAFGPLL_04231, ABAFGPLL_04233, ABAFGPLL_04232, ABAFGPLL_04229, ABAFGPLL_03686, ABAFGPLL_03685, ABAFGPLL_03687, ABAFGPLL_03734, ABAFGPLL_01341, ABAFGPLL_01330, ABAFGPLL_01479, ABAFGPLL_01480, ABAFGPLL_00942, ABAFGPLL_03059, ABAFGPLL_01573, ABAFGPLL_02795, ABAFGPLL_03793, ABAFGPLL_00540, ABAFGPLL_00372, ABAFGPLL_01240, ABAFGPLL_03735, ABAFGPLL_02643, ABAFGPLL_04420, ABAFGPLL_00873, ABAFGPLL_04128, ABAFGPLL_03254, ABAFGPLL_03999, ABAFGPLL_04000, ABAFGPLL_00549, ABAFGPLL_00547, ABAFGPLL_00548, ABAFGPLL_03825, ABAFGPLL_03217, ABAFGPLL_03371, ABAFGPLL_00712, ABAFGPLL_03372, ABAFGPLL_01298, ABAFGPLL_01726, ABAFGPLL_02840, ABAFGPLL_02839, ABAFGPLL_00587, ABAFGPLL_02151, ABAFGPLL_01937, GAP, ABAFGPLL_02381

Subsystem: Transport